1-Acyl-sn-glycero-3-phosphoglycerol (N-C14:1) metabolism (SMP0685142)

Organism: Acidaminococcus fermentans
Category: Metabolite Pathway / Metabolic
Propagated by homology from SMP0653498

Description:
The metabolism of 1-Acyl-sn-glycero-3-phosphoethanolamine compounds represents a tightly coordinated sequence of biosynthetic and degradative processes that connect lipid metabolism with central carbon pathways such as glycolysis. The pathway typically begins with the formation of glycerol 3-phosphate, generated through the NADPH-dependent reduction of dihydroxyacetone phosphate (DHAP) by glycerol-3-phosphate dehydrogenase, linking the lipid pathway to glycolytic intermediates. This glycerol 3-phosphate then serves as a foundational scaffold for phospholipid biosynthesis. In the first acylation step, glycerol-3-phosphate acyltransferase transfers an acyl group from a corresponding acyl-CoA (such as lauroyl-, myristoyl-, or palmitoyl-CoA) to the sn-1 position, producing a lysophosphatidic acid (LysoPA) species. A second acyl chain, typically unsaturated, is added at the sn-2 position by 1-acylglycerol-3-phosphate O-acyltransferase, forming a fully acylated phosphatidic acid (PA). This PA is then activated by CDP-diglyceride synthetase using cytidine triphosphate (CTP) to yield CDP-diacylglycerol (CDP-DG), a key intermediate in the biosynthesis of phospholipids. Through the action of phosphatidylserine synthase, L-serine is incorporated to form phosphatidylserine (PS), which is subsequently decarboxylated by phosphatidylserine decarboxylase to produce phosphatidylethanolamine (PE). This PE can then undergo N-acylation of its ethanolamine headgroup, catalyzed by phospholipase A1, which transfers an additional acyl group (often saturated) from an acyl-CoA to form 1-Acyl-sn-glycero-3-phosphoethanolamine (N-acyl-PE). At this point, the N-acyl-PE molecule may function as a membrane-associated signaling or structural lipid. However, it can also be routed back into central metabolism. Glycerophosphoryl diester phosphodiesterase hydrolyzes the compound to yield 1-acyl-sn-glycerol 3-phosphate, ethanolamine, and a proton. The liberated ethanolamine is further catabolized by ethanolamine ammonia-lyase, which converts it into acetaldehyde and ammonia. Acetaldehyde is then oxidized by acetaldehyde dehydrogenase in the presence of NAD⁺ and Coenzyme A to form acetyl-CoA, a core metabolic intermediate that feeds directly into the TCA cycle or glycolysis via the acetyl-CoA.